Pentose phosphate pathway in Prevotella melaninogenica ATCC 25845
Subsystem of Prevotella melaninogenica ATCC 25845 (Bhagyasri20/ScRNA_seq), a genome-scale metabolic model of Prevotella melaninogenica ATCC 25845. It holds 8 reactions and 10 genes.
The model file names no subsystems; reactions are grouped by the subsystem or pathway that their identifiers have in BiGG, VMH, KEGG or MetaCyc, so a group may be only a fragment of its pathway.

1. Alpha-D-Glucose 6-phosphate ketol-isomerase (G6PI), EC 5.1.3.15, 5.3.1.9
   D-Glucose 6-phosphate <=> Beta-D-glucose-6-Phosphate  (cytosol)
   Genes: g.2241.peg.311
   MetaNetX MNXR191107

2. Ribose-5-Phosphate Isomerase (RPI), EC 5.3.1.6
   Alpha-D-ribose 5-phosphate <=> D-ribulose 5-phosphate(2-)  (cytosol)
   Genes: 553174.6.1448_40.peg
   MetaNetX MNXR206788

3. Ribulose 5-Phosphate 3-Epimerase (RPE), EC 5.1.3.1
   D-ribulose 5-phosphate(2-) <=> D-xylulose 5-phosphate(2-)  (cytosol)
   Genes: g.2241.peg.2075 or g.2241.peg.237
   Rhea 13677, 13678; KEGG R01529; MetaNetX MNXR104083

4. Transketolase (TKT1), EC 2.2.1.1
   Alpha-D-ribose 5-phosphate + D-xylulose 5-phosphate(2-) <=> Glyceraldehyde 3-phosphate + Sedoheptulose 7-phosphate  (cytosol)
   Genes: 553174.6.1449_42.peg
   MetaNetX MNXR206982

5. Transketolase (TKT2), EC 2.2.1.1
   D-Erythrose 4-phosphate + D-xylulose 5-phosphate(2-) <=> D-Fructose 6-phosphate + Glyceraldehyde 3-phosphate  (cytosol)
   Genes: 553174.6.1449_42.peg
   MetaNetX MNXR124172

6. 2-Deoxy-D-ribose-5-phosphate acetaldehyde-lyase (DRPAr)
   2-deoxy-D-ribose 5-phosphate(2-) <=> Acetaldehyde + Glyceraldehyde 3-phosphate  (cytosol)
   Genes: g.2241.peg.1586
   Rhea 12821, 12822; KEGG R01066; MetaNetX MNXR153401

7. ATPSedoheptulose 7-phosphate 1-phosphotransferase (PFK_3), EC 2.7.1, 2.7.1.11
   ATP-energy + Sedoheptulose 7-phosphate => ADP + H+ + Sedoheptulose 1,7-bisphosphate(4-)  (cytosol)
   Genes: g.2241.peg.741 or (g.2241.peg.811 or g.2241.peg.565)
   Rhea 31443, 31444; KEGG R01843; MetaNetX MNXR145949

8. Sedoheptulose 1,7-bisphosphate D-glyceraldehyde-3-phosphate-lyase (FBA3), EC 4.1.2, 4.1.2.13
   Sedoheptulose 1,7-bisphosphate(4-) <=> Dihydroxyacetone phosphate + D-Erythrose 4-phosphate  (cytosol)
   Genes: g.2241.peg.1573
   Rhea 30167, 30168; KEGG R01829; MetaNetX MNXR146784